One subsystem of universe_draft (cdanielmachado/carveme), a genome-scale metabolic model of an organism or community that the file does not name: 6 reactions.
The model file names no subsystems; reactions are grouped by the subsystem or pathway that their identifiers have in BiGG, VMH, KEGG or MetaCyc, so a group may be only a fragment of its pathway.

1. Epo degradation
   26 H2O + Peptide ⇌ L-Alanine + L-Cysteine + L-Glutamate + 3 Glycine + L-Histidine + 10 L-Leucine + L-Methionine + 3 L-Proline + 2 L-Serine + 2 L-Tryptophan + 2 L-Valine  (cytosol)

2. Epo translation
   20 L-Alanine [cytosol] + 13 L-Arginine [cytosol] + 6 L-Asparagine [cytosol] + 6 L-Aspartate [cytosol] + 194 ATP [cytosol] + 5 L-Cysteine [cytosol] + 7 L-Glutamine [cytosol] + 13 L-Glutamate [cytosol] + 12 Glycine [cytosol] + 385 GTP [cytosol] + 194 H2O [cytosol] + 3 L-Histidine [cytosol] + 5 L-Isoleucine [cytosol] + 33 L-Leucine [cytosol] + 8 L-Lysine [cytosol] + 2 L-Methionine [cytosol] + 4 L-Phenylalanine [cytosol] + 11 L-Proline [cytosol] + 12 L-Serine [cytosol] + 11 L-Threonine [cytosol] + 5 L-Tryptophan [cytosol] + 4 L-Tyrosine [cytosol] + 13 L-Valine [cytosol] ⇌ ADP [cytosol] + 193 AMP [cytosol] + 385 GDP [cytosol] + 386 H+ [cytosol] + 386 Phosphate [cytosol] + 193 Diphosphate [cytosol] + EpoIm [endoplasmic reticulum]

3. Epo processing
   H2O [golgi apparatus] + DsT antigen g [golgi apparatus] + 0.0357 S2l2fn2m2masn e [golgi apparatus] + 0.08925 S3lnl3fn3m2masn [golgi apparatus] + 0.65535 S4lndl4fn4m2masn [golgi apparatus] + 0.11565 S4lndl4n4m2masn [golgi apparatus] + 0.0816 S4lncl4fn4m2masn [golgi apparatus] + 0.0144 S4lncl4n4m2masn [golgi apparatus] + 0.0816 S4lnbl4fn4m2masn [golgi apparatus] + 0.0144 S4lnbl4n4m2masn [golgi apparatus] + 0.3366 S4l2n2cdl4fn4m2masn [golgi apparatus] + 0.0594 S4l2n2cdl4n4m2masn [golgi apparatus] + 0.08415 S4l2n2bdl4fn4m2masn [golgi apparatus] + 0.01485 S4l2n2bdl4n4m2masn [golgi apparatus] + 0.11985 S4l3n3l4fn4m2masn [golgi apparatus] + 0.02115 S4l3n3l4n4m2masn [golgi apparatus] + 0.0063 S2l2n2m2masn e [golgi apparatus] + 0.01575 S3l3n3m2masn [golgi apparatus] + 0.02925 S3l3n3rm2masn [golgi apparatus] + 0.08925 S3l3fn3m2masn [golgi apparatus] + 0.16575 S3l3fn3rm2masn [golgi apparatus] + 0.8109 S4l4fn4m2masn [golgi apparatus] + 0.01575 S3lnl3n3m2masn [golgi apparatus] + 0.1431 S4l4n4m2masn [golgi apparatus] + EpoIm [endoplasmic reticulum] ⇌ Peptide [cytosol] + Epo [golgi apparatus]

4. Igg hc
   24 L-Alanine [cytosol] + 8 L-Arginine [cytosol] + 19 L-Asparagine [cytosol] + 17 L-Aspartate [cytosol] + 452 ATP [cytosol] + 11 L-Cysteine [cytosol] + 18 L-Glutamine [cytosol] + 20 L-Glutamate [cytosol] + 31 Glycine [cytosol] + 900 GTP [cytosol] + 901 H2O [cytosol] + 10 L-Histidine [cytosol] + 7 L-Isoleucine [cytosol] + 32 L-Leucine [cytosol] + 36 L-Lysine [cytosol] + 5 L-Methionine [cytosol] + 13 L-Phenylalanine [cytosol] + 35 L-Proline [cytosol] + 53 L-Serine [cytosol] + 38 L-Threonine [cytosol] + 9 L-Tryptophan [cytosol] + 22 L-Tyrosine [cytosol] + 43 L-Valine [cytosol] ⇌ ADP [cytosol] + 451 AMP [cytosol] + 900 GDP [cytosol] + 901 H+ [cytosol] + 901 Phosphate [cytosol] + 451 Diphosphate [cytosol] + Igg hc [endoplasmic reticulum]

5. Igg formation
   2 L2fn2m2masn g [golgi apparatus] + 2 Igg hc [endoplasmic reticulum] + 2 Igg lc [endoplasmic reticulum] ⇌ Igg [golgi apparatus]

6. Igg lc
   15 L-Alanine [cytosol] + 6 L-Arginine [cytosol] + 7 L-Asparagine [cytosol] + 6 L-Aspartate [cytosol] + 214 ATP [cytosol] + 5 L-Cysteine [cytosol] + 12 L-Glutamine [cytosol] + 11 L-Glutamate [cytosol] + 13 Glycine [cytosol] + 424 GTP [cytosol] + 425 H2O [cytosol] + 3 L-Histidine [cytosol] + 7 L-Isoleucine [cytosol] + 13 L-Leucine [cytosol] + 13 L-Lysine [cytosol] + L-Methionine [cytosol] + 7 L-Phenylalanine [cytosol] + 13 L-Proline [cytosol] + 35 L-Serine [cytosol] + 17 L-Threonine [cytosol] + 4 L-Tryptophan [cytosol] + 9 L-Tyrosine [cytosol] + 16 L-Valine [cytosol] ⇌ ADP [cytosol] + 213 AMP [cytosol] + 424 GDP [cytosol] + 425 H+ [cytosol] + 425 Phosphate [cytosol] + 213 Diphosphate [cytosol] + Igg lc [endoplasmic reticulum]

Subsystem: PROTEIN PRODUCTION